Propanoate metabolism in Lacticaseibacillus paracasei subsp. paracasei Lpp227
Subsystem of Lactobacillus paracasei subsp. paracasei Lpp227 (Tjmoutinho/Lactobacillus), a genome-scale metabolic model of Lacticaseibacillus paracasei subsp. paracasei Lpp227. It holds 6 reactions and 10 genes.
The model file names no subsystems; reactions are grouped by the subsystem or pathway that their identifiers have in BiGG, VMH, KEGG or MetaCyc, so a group may be only a fragment of its pathway.

1. 3-oxopropanoate:NADP+ oxidoreductase (CoA-malonylating), EC 1.2.1.-, 1.2.1.18, 1.2.1.75
   NADP + CoA + 3-Oxopropanoate <-> NADPH + H+ + Malonyl-CoA  (cytosol)
   Genes: 1256214_._3_._peg_._2891

2. ATP:propanoate phosphotransferase, EC 2.7.2.1, 2.7.2.15
   ATP + Propionate <-> ADP + Propionyl phosphate  (cytosol)
   Genes: 1256214_._3_._peg_._25 or 1256214_._3_._peg_._59

3. propanoyl-CoA:phosphate propanoyltransferase, EC 2.3.1.-, 2.3.1.222, 2.3.1.8
   Phosphate + Propionyl-CoA <-> CoA + Propionyl phosphate  (cytosol)
   Genes: 1256214_._3_._peg_._1459

4. (S)-Methylmalonyl-CoA hydrolase, EC 3.1.2.17
   H2O + D-methylmalonyl-CoA <-> CoA + H+ + Methylmalonate  (cytosol)
   Genes: 1256214_._3_._peg_._1081

5. 2-Hydroxybutyrate:NAD+ oxidoreductase, EC 1.1.1.27
   NAD + 2-Hydroxybutyrate <-> NADH + H+ + 2-Oxobutyrate  (cytosol)
   Genes: 1256214_._3_._peg_._2598 or 1256214_._3_._peg_._2736 or 1256214_._3_._peg_._458 or 1256214_._3_._peg_._872

6. propanoyl-CoA:formate C-propanoyltransferase, EC 2.3.1.-, 2.3.1.54
   CoA + 2-Oxobutyrate <-> Formate + Propionyl-CoA  (cytosol)
   Genes: 1256214_._3_._peg_._691